Lactobacillus selangorensis strain DSM 13344 (Tjmoutinho/Lactobacillus): Primary bile acid biosynthesis
Organism: Lactobacillus selangorensis
6 reactions and 5 genes.
The model file names no subsystems; reactions are grouped by the subsystem or pathway that their identifiers have in BiGG, VMH, KEGG or MetaCyc, so a group may be only a fragment of its pathway.

- H2O + Taurochenodeoxycholate <-> Taurine + Chenodiol in the cytosol. chenodeoxycholoyltaurine amidohydrolase (EC 3.5.1.24, 3.5.1.74), encoded by 81857_._4_._peg_._246 or 81857_._4_._peg_._538.
- H2O + Taurocholate <-> Taurine + Cholate in the cytosol. Taurocholate amidohydrolase (EC 3.5.1.24), encoded by 81857_._4_._peg_._246 or 81857_._4_._peg_._538.
- H2O + Glycocholate <-> Glycine + Cholate in the cytosol. Glycocholate amidohydrolase (EC 3.5.1.24), encoded by 81857_._4_._peg_._246 or 81857_._4_._peg_._538.
- H2O + Glycochenodeoxycholate <-> Glycine + Chenodiol in the cytosol. Glycochenodeoxycholate amidohydrolase (EC 3.5.1.24), encoded by 81857_._4_._peg_._246 or 81857_._4_._peg_._538.
- Propionyl-CoA + Choloyl-CoA <-> CoA + 3alpha,7alpha,12alpha-Trihydroxy-5beta-24-oxocholestanoyl-CoA in the cytosol. 3alpha,7alpha,12alpha-trihydroxy-5beta-cholanoyl-CoA:propanoyl-CoA C-acyltransferase (EC 2.3.1.176), encoded by 81857_._4_._peg_._1655 or 81857_._4_._peg_._807 or 81857_._4_._peg_._938.
- Propionyl-CoA + Chenodeoxycholoyl-CoA <-> CoA + 3alpha,7alpha-Dihydroxy-5beta-24-oxocholestanoyl-CoA in the cytosol. Propanoyl-CoA:acetyl-CoA C-acyltransferase (EC 2.3.1.176), encoded by 81857_._4_._peg_._1655 or 81857_._4_._peg_._807 or 81857_._4_._peg_._938.